Histidine metabolism in Streptococcus agalactiae GB00975
Subsystem of AGORA2 Streptococcus agalactiae GB00975, a genome-scale metabolic model of Streptococcus agalactiae GB00975, version 2.01. It holds 12 reactions and 5 genes.

reaction | equation | compartment | EC | gene rule | PMID
ATP phosphoribosyltransferase | ATP + 5-Phospho-alpha-D-ribose 1-diphosphate → Diphosphate + 1-(5-Phosphoribosyl)-ATP | cytosol | 2.4.2.17 | - | -
phosphoribosyl-ATP pyrophosphatase | H2O + 1-(5-Phosphoribosyl)-ATP → H+ + Diphosphate + 1-(5-Phosphoribosyl)-AMP | cytosol | 3.6.1.31 | - | -
phosphoribosyl-AMP cyclohydrolase | H2O + 1-(5-Phosphoribosyl)-AMP → 1-(5-Phosphoribosyl)-5-[(5-phosphoribosylamino)methylideneamino]imidazole-4-carboxamide | cytosol | 3.5.4.19 | - | -
1-(5-phosphoribosyl)-5-[(5-phosphoribosylamino)methylideneamino)imidazole-4-carboxamide isomerase | 1-(5-Phosphoribosyl)-5-[(5-phosphoribosylamino)methylideneamino]imidazole-4-carboxamide ⇌ 5-[(5-phospho-1-deoxyribulos-1-ylamino)methylideneamino]-1-(5-phosphoribosyl)imidazole-4-carboxamide | cytosol | 5.3.1.16 | - | -
Imidazole-glycerol-3-phosphate synthase | L-glutamine + 5-[(5-phospho-1-deoxyribulos-1-ylamino)methylideneamino]-1-(5-phosphoribosyl)imidazole-4-carboxamide → 5-Amino-1-(5-Phospho-D-ribosyl)imidazole-4-carboxamide + D-erythro-1-(Imidazol-4-yl)glycerol 3-phosphate + L-glutamate + H+ | cytosol | 2.4.2.- | - | -
imidazoleglycerol-phosphate dehydratase | D-erythro-1-(Imidazol-4-yl)glycerol 3-phosphate → H2O + 3-(Imidazol-4-yl)-2-oxopropyl phosphate | cytosol | 4.2.1.19 | - | -
Histidinol-phosphate aminotransferase (EC 2.6.1.9) | 2-Oxoglutarate + L-Histidinol phosphate ⇌ L-glutamate + 3-(Imidazol-4-yl)-2-oxopropyl phosphate | cytosol | 2.6.1.9 | - | -
formimidoylglutamase | N-Formimidoyl-L-glutamate + H2O + H+ → Formamide + L-glutamate | cytosol | 3.5.3.8 | SAG0374_RS115775 | -
histidinol-phosphatase | H2O + L-Histidinol phosphate → L-Histidinol + phosphate | cytosol | 3.1.3.15 | 1154965.3.1520_11.peg | -
histidinol dehydrogenase | H2O + L-Histidinol + 2 NAD+ → 3 H+ + L-histidine + 2 NADH | cytosol | 1.1.1.23 | - | -
Histidine Decarboxylase | H+ + L-histidine → CO2 + Histamine | cytosol | 4.1.1.22, 4.1.1.28 | WP_000019272.1 or SAG0374_RS120360 | -
N-Formyl-L-aspartate amidohydrolase | H2O + N-Formyl-L-aspartate ⇌ L-aspartate + Formate | cytosol | - | SAG0374_RS119600 | -

Genes: SAG0374_RS115775, WP_000019272.1, SAG0374_RS120360, 1154965.3.1520_11.peg, SAG0374_RS119600